One subsystem of iVnat (biosustain/iVnat), a genome-scale metabolic model of an organism or community that the file does not name: 4 reactions and 8 genes.
The model file names no subsystems; reactions are grouped by the subsystem or pathway that their identifiers have in BiGG, VMH, KEGG or MetaCyc, so a group may be only a fragment of its pathway.

- D Ribulose5 phosphate + ATP <-> D Ribulose 1 5 bisphosphate + H plus + ADP in the cytosol_0. ATP:D-ribulose-5-phosphate 1-phosphotransferase (EC 2.7.1.19), encoded by PN96_RS14845_CDS_1.
- Sedoheptulose 1 7 bisphosphate <-> D Erythrose4 phosphate + Glycerone_phosphate in the cytosol_0. Sedoheptulose 1,7-bisphosphate D-glyceraldehyde-3-phosphate-lyase (EC 4.1.2.-, 4.1.2.13), encoded by PN96_RS00925 or PN96_RS21825_CDS_1.
- D fructose 6 phosphate + Glyceraldehyde3_phosphate <-> D Xylulose5 phosphate + D Erythrose4 phosphate in the cytosol_0. D Fructose 6 phosphate D glyceraldehyde 3 phosphate glycolaldehyde transferase (EC 2.2.1.1), encoded by PN96_RS00910 or PN96_RS18410 or PN96_RS18410_CDS_1 or PN96_RS00910_CDS_1.
- Sedoheptulose 1 7 bisphosphate + H2O -> Sedoheptulose7_phosphate + Phosphate in the cytosol_0. Sedoheptulose 1,7-bisphosphate 1-phosphohydrolase (EC 3.1.3.11, 3.1.3.37), encoded by PN96_RS07890.

Genes: PN96_RS14845_CDS_1, PN96_RS00925, PN96_RS21825_CDS_1, PN96_RS07890, PN96_RS00910, PN96_RS18410, PN96_RS18410_CDS_1, PN96_RS00910_CDS_1

Subsystem: Carbon fixation in photosynthetic organisms